Aspartate Metabolism (SMP0386718)

Organism: Escherichia coli str. K-12 substr. MG1655
Category: Metabolite Pathway / Metabolic

Description:
Aspartate is synthesized from and broken down to oxaloacetate, a TCA cycle intermediate, via a reversible transamination reaction with glutamate. This reaction is catalyzed by the aminotransferase AspC or TyrB. Aspartate is a component of proteins and is involved in many biosyntheses pathways like NAD biosynthesis and beta-alanine metabolism. Aspartate can also be synthesized from fumaric acid through an aspartate ammonia lyase. Aspartate also participates in the synthesis of L-asparagine through two different methods, either through aspartate ammonia ligase or asparagine synthetase B. Aspartate is also a precursor of fumaric acid. Again it has two possible ways of synthesizing it. First set of reactions follows an adenylo succinate synthetase that yields adenylsuccinic acid and then adenylosuccinate lyase in turns leads to fumaric acid. The second way is through argininosuccinate synthase that yields argininosuccinic acid and then argininosuccinate lyase in turns leads to fumaric acid.

References:
PMID 1973930, PMID 8905232, PMID 9278503, PMID 2841129, PMID 2187483, PMID 10425677, PMID 3541901, PMID 2987841, PMID 7610040, PMID 3058695, PMID 2123815, PMID 16738553, PMID 8265357, PMID 3912513, PMID 6364131, PMID 6302686, PMID 2459698, PMID 6300835, PMID 3897210, PMID 3521591